modelPP_Amylase (edkerk/pcSecYeastSpecies): Reactions with no subsystem (part 31 of 129)
Organism: Komagataella phaffii GS115
18092 reactions and 849 genes.

5237. PAS_chr2-1_0230 Misfolding (PAS_chr2-1_0230_degradation_misfolding_m)
   PAS_chr2-1_0230_misfolding -> PAS_chr2-1_0230_subunit  (mitochondrion)

5238. PAS_chr2-1_0235_degradation_misfolding_c
   PAS_chr2-1_0235_misfolding -> PAS_chr2-1_0235_subunit  (cytoplasm)

5239. r_PAS_chr2-1_0235_subunit_degradation
   721 H2O + 721 ATP + PAS_chr2-1_0235_subunit -> 721 H+ + 721 Phosphate + 13 L-Glutamine + 19 L-Glutamate + 721 ADP + 13 L-Methionine + 39 L-Serine + 61 L-Alanine + 25 L-Aspartate + 45 Glycine + 22 L-Asparagine + 19 L-Arginine + 20 L-Tryptophan + 31 L-Phenylalanine + 25 L-Lysine + 18 L-Tyrosine + 34 L-Threonine + 10 L-Cysteine + 47 L-Leucine + 9 L-Histidine + 42 L-Valine + 20 L-Proline + 44 L-Isoleucine  (cytoplasm)

5240. PAS chr2-1 0235 M8 GLNG Golgi N linked glycosylation I sec Och1p complex (PAS_chr2-1_0235_GLNG_Golgi_N_linked_glycosylation_I_sec_Och1p_complex)
   GDP-D-mannose + PAS_chr2-1_0235_M8 -> GDP + PAS_chr2-1_0235_M8_GNG_G1  (Golgi)

5241. PAS chr2-1 0235 M8 GLNG Golgi N linked glycosylation II sec MPOLI complex (PAS_chr2-1_0235_GLNG_Golgi_N_linked_glycosylation_II_sec_MPOLI_complex)
   1.8 GDP-D-mannose + PAS_chr2-1_0235_M8_GNG_G1 -> 1.8 GDP + PAS_chr2-1_0235_M8_GNG_G2  (Golgi)

5242. PAS chr2-1 0235 M8 GLNG Golgi N linked glycosylation III sec MPoLII complex (PAS_chr2-1_0235_GLNG_Golgi_N_linked_glycosylation_III_sec_MPoLII_complex)
   6 GDP-D-mannose + PAS_chr2-1_0235_M8_GNG_G2 -> 6 GDP + PAS_chr2-1_0235_M8_GNG_G3  (Golgi)

5243. PAS chr2-1 0235 M8 GLNG Golgi N linked glycosylation II sec Mnn2pA complex (PAS_chr2-1_0235_GLNG_Golgi_N_linked_glycosylation_II_sec_Mnn2pA_complex)
   0.2 GDP-D-mannose + PAS_chr2-1_0235_M8_GNG_G3 -> 0.2 GDP + PAS_chr2-1_0235_M8_GNG_G4  (Golgi)

5244. PAS_chr2-1_0235_M8_GNG_G4 Mature (PAS_chr2-1_0235_Mature)
   PAS_chr2-1_0235_M8_GNG_G4 -> PAS_chr2-1_0235_M8_GNG_G4_mature  (Golgi)

5245. PAS chr2-1 0235 M8 GLNG Golgi N linked glycosylation II sec Mnn2pB complex (PAS_chr2-1_0235_GLNG_Golgi_N_linked_glycosylation_II_sec_Mnn2pB_complex)
   0.2 GDP-D-mannose + PAS_chr2-1_0235_M8_GNG_G3 -> 0.2 GDP + PAS_chr2-1_0235_M8_GNG_G4  (Golgi)

5246. PAS chr2-1 0235 M8 GLNG Golgi N linked glycosylation II sec Mnn2pC complex (PAS_chr2-1_0235_GLNG_Golgi_N_linked_glycosylation_II_sec_Mnn2pC_complex)
   0.2 GDP-D-mannose + PAS_chr2-1_0235_M8_GNG_G3 -> 0.2 GDP + PAS_chr2-1_0235_M8_GNG_G4  (Golgi)

5247. PAS_chr2-1_0238 folding into m (PAS_chr2-1_0238_folding_m)
   PAS_chr2-1_0238_peptide -> PAS_chr2-1_0238_folding  (mitochondrion)

5248. PAS_chr2-1_0238 Misfolding (PAS_chr2-1_0238_misfold_m)
   PAS_chr2-1_0238_folding -> PAS_chr2-1_0238_misfolding  (mitochondrion)

5249. PAS_chr2-1_0238 Misfolding (PAS_chr2-1_0238_degradation_misfolding_m)
   PAS_chr2-1_0238_misfolding -> PAS_chr2-1_0238_subunit  (mitochondrion)

5250. PAS_chr2-1_0242 folding into v (PAS_chr2-1_0242_folding_v)
   PAS_chr2-1_0242_peptide -> PAS_chr2-1_0242_folding  (vacuole)

5251. PAS_chr2-1_0242 Misfolding (PAS_chr2-1_0242_misfold_v)
   PAS_chr2-1_0242_folding -> PAS_chr2-1_0242_misfolding  (vacuole)

5252. PAS_chr2-1_0242 Misfolding (PAS_chr2-1_0242_degradation_misfolding_v)
   PAS_chr2-1_0242_misfolding -> PAS_chr2-1_0242_subunit  (vacuole)

5253. PAS_chr2-1_0256_degradation_misfolding_c
   PAS_chr2-1_0256_misfolding -> PAS_chr2-1_0256_subunit  (cytoplasm)

5254. r_PAS_chr2-1_0256_subunit_degradation
   947 H2O + 947 ATP + PAS_chr2-1_0256_subunit -> 947 H+ + 947 Phosphate + 19 L-Glutamine + 24 L-Glutamate + 947 ADP + 16 L-Methionine + 61 L-Serine + 32 L-Alanine + 35 L-Aspartate + 53 Glycine + 34 L-Asparagine + 28 L-Arginine + 22 L-Tryptophan + 48 L-Phenylalanine + 31 L-Lysine + 34 L-Tyrosine + 46 L-Threonine + 9 L-Cysteine + 83 L-Leucine + 23 L-Histidine + 59 L-Valine + 36 L-Proline + 37 L-Isoleucine  (cytoplasm)

5255. PAS chr2-1 0256 M8 GLNG Golgi N linked glycosylation I sec Och1p complex (PAS_chr2-1_0256_GLNG_Golgi_N_linked_glycosylation_I_sec_Och1p_complex)
   GDP-D-mannose + PAS_chr2-1_0256_M8 -> GDP + PAS_chr2-1_0256_M8_GNG_G1  (Golgi)

5256. PAS chr2-1 0256 M8 GLNG Golgi N linked glycosylation II sec MPOLI complex (PAS_chr2-1_0256_GLNG_Golgi_N_linked_glycosylation_II_sec_MPOLI_complex)
   1.8 GDP-D-mannose + PAS_chr2-1_0256_M8_GNG_G1 -> 1.8 GDP + PAS_chr2-1_0256_M8_GNG_G2  (Golgi)

5257. PAS chr2-1 0256 M8 GLNG Golgi N linked glycosylation III sec MPoLII complex (PAS_chr2-1_0256_GLNG_Golgi_N_linked_glycosylation_III_sec_MPoLII_complex)
   6 GDP-D-mannose + PAS_chr2-1_0256_M8_GNG_G2 -> 6 GDP + PAS_chr2-1_0256_M8_GNG_G3  (Golgi)

5258. PAS chr2-1 0256 M8 GLNG Golgi N linked glycosylation II sec Mnn2pA complex (PAS_chr2-1_0256_GLNG_Golgi_N_linked_glycosylation_II_sec_Mnn2pA_complex)
   0.2 GDP-D-mannose + PAS_chr2-1_0256_M8_GNG_G3 -> 0.2 GDP + PAS_chr2-1_0256_M8_GNG_G4  (Golgi)

5259. PAS_chr2-1_0256_M8_GNG_G4 Mature (PAS_chr2-1_0256_Mature)
   PAS_chr2-1_0256_M8_GNG_G4 -> PAS_chr2-1_0256_M8_GNG_G4_mature  (Golgi)

5260. PAS chr2-1 0256 M8 GLNG Golgi N linked glycosylation II sec Mnn2pB complex (PAS_chr2-1_0256_GLNG_Golgi_N_linked_glycosylation_II_sec_Mnn2pB_complex)
   0.2 GDP-D-mannose + PAS_chr2-1_0256_M8_GNG_G3 -> 0.2 GDP + PAS_chr2-1_0256_M8_GNG_G4  (Golgi)

5261. PAS chr2-1 0256 M8 GLNG Golgi N linked glycosylation II sec Mnn2pC complex (PAS_chr2-1_0256_GLNG_Golgi_N_linked_glycosylation_II_sec_Mnn2pC_complex)
   0.2 GDP-D-mannose + PAS_chr2-1_0256_M8_GNG_G3 -> 0.2 GDP + PAS_chr2-1_0256_M8_GNG_G4  (Golgi)

5262. PAS_chr2-1_0257_degradation_misfolding_c
   PAS_chr2-1_0257_misfolding -> PAS_chr2-1_0257_subunit  (cytoplasm)

5263. r_PAS_chr2-1_0257_subunit_degradation
   536 H2O + 536 ATP + PAS_chr2-1_0257_subunit -> 536 H+ + 536 Phosphate + 11 L-Glutamine + 12 L-Glutamate + 536 ADP + 10 L-Methionine + 41 L-Serine + 43 L-Alanine + 10 L-Aspartate + 32 Glycine + 14 L-Asparagine + 10 L-Arginine + 7 L-Tryptophan + 31 L-Phenylalanine + 9 L-Lysine + 12 L-Tyrosine + 18 L-Threonine + 7 L-Cysteine + 55 L-Leucine + 4 L-Histidine + 43 L-Valine + 14 L-Proline + 31 L-Isoleucine  (cytoplasm)

5264. PAS chr2-1 0257 GPI G6 OG M1 M8 GLNG Golgi N linked glycosylation I sec Och1p complex (PAS_chr2-1_0257_GLNG_Golgi_N_linked_glycosylation_I_sec_Och1p_complex)
   GDP-D-mannose + PAS_chr2-1_0257_GPI_G6_OG_M1_M8 -> GDP + PAS_chr2-1_0257_GPI_G6_OG_M1_M8_GNG_G1  (Golgi)

5265. PAS chr2-1 0257 GPI G6 OG M1 M8 GLNG Golgi N linked glycosylation II sec MPOLI complex (PAS_chr2-1_0257_GLNG_Golgi_N_linked_glycosylation_II_sec_MPOLI_complex)
   1.8 GDP-D-mannose + PAS_chr2-1_0257_GPI_G6_OG_M1_M8_GNG_G1 -> 1.8 GDP + PAS_chr2-1_0257_GPI_G6_OG_M1_M8_GNG_G2  (Golgi)

5266. PAS chr2-1 0257 GPI G6 OG M1 M8 GLNG Golgi N linked glycosylation III sec MPoLII complex (PAS_chr2-1_0257_GLNG_Golgi_N_linked_glycosylation_III_sec_MPoLII_complex)
   6 GDP-D-mannose + PAS_chr2-1_0257_GPI_G6_OG_M1_M8_GNG_G2 -> 6 GDP + PAS_chr2-1_0257_GPI_G6_OG_M1_M8_GNG_G3  (Golgi)

5267. PAS chr2-1 0257 GPI G6 OG M1 M8 GLNG Golgi N linked glycosylation II sec Mnn2pA complex (PAS_chr2-1_0257_GLNG_Golgi_N_linked_glycosylation_II_sec_Mnn2pA_complex)
   0.2 GDP-D-mannose + PAS_chr2-1_0257_GPI_G6_OG_M1_M8_GNG_G3 -> 0.2 GDP + PAS_chr2-1_0257_GPI_G6_OG_M1_M8_GNG_G4  (Golgi)

5268. PAS chr2-1 0257 GPI G6 OG M1 M8 GNG G4 GLOG Golgi O linked manosylation I sec KTR complex (PAS_chr2-1_0257_GLOG_Golgi_O_linked_manosylation_I_sec_KTR_complex)
   2 GDP-D-mannose + PAS_chr2-1_0257_GPI_G6_OG_M1_M8_GNG_G4 -> 2 GDP + PAS_chr2-1_0257_GPI_G6_OG_M1_M8_GNG_G4_GOG_G1  (Golgi)

5269. PAS_chr2-1_0257_GPI_G6_OG_M1_M8_GNG_G4_GOG_G1 Mature (PAS_chr2-1_0257_Mature)
   PAS_chr2-1_0257_GPI_G6_OG_M1_M8_GNG_G4_GOG_G1 -> PAS_chr2-1_0257_GPI_G6_OG_M1_M8_GNG_G4_GOG_G1_mature  (Golgi)

5270. PAS chr2-1 0257 GPI G6 OG M1 M8 GLNG Golgi N linked glycosylation II sec Mnn2pB complex (PAS_chr2-1_0257_GLNG_Golgi_N_linked_glycosylation_II_sec_Mnn2pB_complex)
   0.2 GDP-D-mannose + PAS_chr2-1_0257_GPI_G6_OG_M1_M8_GNG_G3 -> 0.2 GDP + PAS_chr2-1_0257_GPI_G6_OG_M1_M8_GNG_G4  (Golgi)

5271. PAS chr2-1 0257 GPI G6 OG M1 M8 GLNG Golgi N linked glycosylation II sec Mnn2pC complex (PAS_chr2-1_0257_GLNG_Golgi_N_linked_glycosylation_II_sec_Mnn2pC_complex)
   0.2 GDP-D-mannose + PAS_chr2-1_0257_GPI_G6_OG_M1_M8_GNG_G3 -> 0.2 GDP + PAS_chr2-1_0257_GPI_G6_OG_M1_M8_GNG_G4  (Golgi)

5272. PAS_chr2-1_0263_degradation_misfolding_c
   PAS_chr2-1_0263_misfolding -> PAS_chr2-1_0263_subunit  (cytoplasm)

5273. r_PAS_chr2-1_0263_subunit_degradation
   2281 H2O + 2281 ATP + PAS_chr2-1_0263_subunit -> 2281 H+ + 2281 Phosphate + 61 L-Glutamine + 87 L-Glutamate + 2281 ADP + 33 L-Methionine + 157 L-Serine + 86 L-Alanine + 70 L-Aspartate + 84 Glycine + 92 L-Asparagine + 84 L-Arginine + 31 L-Tryptophan + 119 L-Phenylalanine + 86 L-Lysine + 75 L-Tyrosine + 88 L-Threonine + 29 L-Cysteine + 228 L-Leucine + 36 L-Histidine + 80 L-Valine + 72 L-Proline + 158 L-Isoleucine  (cytoplasm)

5274. PAS chr2-1 0263 M8 GLNG Golgi N linked glycosylation I sec Och1p complex (PAS_chr2-1_0263_GLNG_Golgi_N_linked_glycosylation_I_sec_Och1p_complex)
   3 GDP-D-mannose + PAS_chr2-1_0263_M8 -> 3 GDP + PAS_chr2-1_0263_M8_GNG_G1  (Golgi)

5275. PAS chr2-1 0263 M8 GLNG Golgi N linked glycosylation II sec MPOLI complex (PAS_chr2-1_0263_GLNG_Golgi_N_linked_glycosylation_II_sec_MPOLI_complex)
   5.4 GDP-D-mannose + PAS_chr2-1_0263_M8_GNG_G1 -> 5.4 GDP + PAS_chr2-1_0263_M8_GNG_G2  (Golgi)

5276. PAS chr2-1 0263 M8 GLNG Golgi N linked glycosylation III sec MPoLII complex (PAS_chr2-1_0263_GLNG_Golgi_N_linked_glycosylation_III_sec_MPoLII_complex)
   18 GDP-D-mannose + PAS_chr2-1_0263_M8_GNG_G2 -> 18 GDP + PAS_chr2-1_0263_M8_GNG_G3  (Golgi)

5277. PAS chr2-1 0263 M8 GLNG Golgi N linked glycosylation II sec Mnn2pA complex (PAS_chr2-1_0263_GLNG_Golgi_N_linked_glycosylation_II_sec_Mnn2pA_complex)
   0.6 GDP-D-mannose + PAS_chr2-1_0263_M8_GNG_G3 -> 0.6 GDP + PAS_chr2-1_0263_M8_GNG_G4  (Golgi)

5278. PAS_chr2-1_0263_M8_GNG_G4 Mature (PAS_chr2-1_0263_Mature)
   PAS_chr2-1_0263_M8_GNG_G4 -> PAS_chr2-1_0263_M8_GNG_G4_mature  (Golgi)

5279. PAS chr2-1 0263 M8 GLNG Golgi N linked glycosylation II sec Mnn2pB complex (PAS_chr2-1_0263_GLNG_Golgi_N_linked_glycosylation_II_sec_Mnn2pB_complex)
   0.6 GDP-D-mannose + PAS_chr2-1_0263_M8_GNG_G3 -> 0.6 GDP + PAS_chr2-1_0263_M8_GNG_G4  (Golgi)

5280. PAS chr2-1 0263 M8 GLNG Golgi N linked glycosylation II sec Mnn2pC complex (PAS_chr2-1_0263_GLNG_Golgi_N_linked_glycosylation_II_sec_Mnn2pC_complex)
   0.6 GDP-D-mannose + PAS_chr2-1_0263_M8_GNG_G3 -> 0.6 GDP + PAS_chr2-1_0263_M8_GNG_G4  (Golgi)

5281. PAS chr2-1 0279 ERAD misfold sec Kar2p complex (PAS_chr2-1_0279_misfold_ERAD_sec_Kar2p_complex)
   14 ATP + 14 H2O + PAS_chr2-1_0279 -> 14 ADP + 14 Phosphate + 14 H+ + PAS_chr2-1_0279_misf  (endoplasmic reticulum)

5282. PAS_chr2-1_0279_ERAD2B
   PAS_chr2-1_0279_misf -> PAS_chr2-1_0279_misf_G1  (endoplasmic reticulum)

5283. PAS_chr2-1_0279_ER no real function3 (PAS_chr2-1_0279_ERAD3B)
   PAS_chr2-1_0279_misf_G1 -> PAS_chr2-1_0279_misf_G2  (endoplasmic reticulum)

5284. PAS_chr2-1_0279_ER no real function4 (PAS_chr2-1_0279_ERAD4B)
   PAS_chr2-1_0279_misf_G2 -> PAS_chr2-1_0279_misf_G3  (endoplasmic reticulum)

5285. PAS chr2-1 0279 GPImisfoldII (PAS_chr2-1_0279_ERAD5B)
   PAS_chr2-1_0279_misf_G3 -> PAS_chr2-1_0279_misf_G4  (endoplasmic reticulum)

5286. PAS chr2-1 0279 sec Ubc6p Ubc7p Hrd1p Hrd3p Der1p complex (PAS_chr2-1_0279_ERADM_sec_Ubc6p_Ubc7p_Hrd1p_Hrd3p_Der1p_complex)
   PAS_chr2-1_0279_misf_G4 -> PAS_chr2-1_0279_misf_G5  (endoplasmic reticulum)

5287. PAS_chr2-1_0279_ERADM2_sec_Ubc6p_Ubc7p_Doa10p_complex
   PAS_chr2-1_0279_misf_G4 -> PAS_chr2-1_0279_misf_G5  (endoplasmic reticulum)

5288. PAS_chr2-1_0279_cycle_accumulation
   PAS_chr2-1_0279_misf -> PAS_chr2-1_0279_misf2  (endoplasmic reticulum)

5289. PAS chr2-1 0279 cycle accumulation sec acc kar2p complex (PAS_chr2-1_0279_cycle_accumulation_sec_acc_Kar2p_complex)
   140 ATP + 140 H2O + PAS_chr2-1_0279_misf2 -> 140 ADP + 140 Phosphate + 140 H+ + PAS_chr2-1_0279_misfolding_acc  (endoplasmic reticulum)

5290. PAS chr2-1 0279 ERAD sec Dsk2p Rad23p Uba1p complex (PAS_chr2-1_0279_ERAD7C_sec_Dsk2p_Rad23p_Uba1p_complex)
   PAS_chr2-1_0279_misf_G6 -> PAS_chr2-1_0279_misfolding  (cytoplasm)

5291. PAS_chr2-1_0279_degradation_misfolding_c
   PAS_chr2-1_0279_misfolding -> PAS_chr2-1_0279_subunit  (cytoplasm)

5292. r_PAS_chr2-1_0279_subunit_degradation
   690 H2O + 690 ATP + PAS_chr2-1_0279_subunit -> 690 H+ + 690 Phosphate + 10 L-Glutamine + 26 L-Glutamate + 690 ADP + 15 L-Methionine + 41 L-Serine + 24 L-Alanine + 25 L-Aspartate + 28 Glycine + 28 L-Asparagine + 30 L-Arginine + 8 L-Tryptophan + 30 L-Phenylalanine + 27 L-Lysine + 25 L-Tyrosine + 36 L-Threonine + 6 L-Cysteine + 64 L-Leucine + 14 L-Histidine + 42 L-Valine + 19 L-Proline + 34 L-Isoleucine  (cytoplasm)

5293. PAS_chr2-1_0279_COPII_TransM_ERGL1B_sec_Sec12p_Sar1p_Sec23p_Sec24p_Bet1p_Bos1p_complex Pre budding complex forming for soluble proteins (PAS_chr2-1_0279_COPII_TransM_ERGL1B_sec_Sec12p_Sar1p_Sec23p_Sec24p_Bet1p_Bos1p_complex)
   H2O + GTP + PAS_chr2-1_0279 -> Phosphate + H+ + GDP + PAS_chr2-1_0279_COP_coated  (endoplasmic reticulum)

5294. PAS_chr2-1_0279_COPII_TransM_ERGL1B_sec_Sec12p_Sar1p_Shl23p_Lst1p_Bet1p_Bos1p_complex Pre budding complex forming for soluble proteins (PAS_chr2-1_0279_COPII_TransM_ERGL1B_sec_Sec12p_Sar1p_Shl23p_Lst1p_Bet1p_Bos1p_complex)
   H2O + GTP + PAS_chr2-1_0279 -> Phosphate + H+ + GDP + PAS_chr2-1_0279_COP_coated  (endoplasmic reticulum)

5295. PAS_chr2-1_0279 Mature (PAS_chr2-1_0279_Mature)
   PAS_chr2-1_0279 -> PAS_chr2-1_0279_mature  (Golgi)

5296. PAS_chr2-1_0280_degradation_misfolding_c
   PAS_chr2-1_0280_misfolding -> PAS_chr2-1_0280_subunit  (cytoplasm)

5297. r_PAS_chr2-1_0280_subunit_degradation
   1909 H2O + 1909 ATP + PAS_chr2-1_0280_subunit -> 1909 H+ + 1909 Phosphate + 63 L-Glutamine + 85 L-Glutamate + 1909 ADP + 38 L-Methionine + 113 L-Serine + 114 L-Alanine + 70 L-Aspartate + 91 Glycine + 63 L-Asparagine + 63 L-Arginine + 20 L-Tryptophan + 92 L-Phenylalanine + 59 L-Lysine + 66 L-Tyrosine + 85 L-Threonine + 17 L-Cysteine + 149 L-Leucine + 25 L-Histidine + 117 L-Valine + 60 L-Proline + 80 L-Isoleucine  (cytoplasm)

5298. PAS chr2-1 0280 OG M1 M8 GLNG Golgi N linked glycosylation I sec Och1p complex (PAS_chr2-1_0280_GLNG_Golgi_N_linked_glycosylation_I_sec_Och1p_complex)
   2 GDP-D-mannose + PAS_chr2-1_0280_OG_M1_M8 -> 2 GDP + PAS_chr2-1_0280_OG_M1_M8_GNG_G1  (Golgi)

5299. PAS chr2-1 0280 OG M1 M8 GLNG Golgi N linked glycosylation II sec MPOLI complex (PAS_chr2-1_0280_GLNG_Golgi_N_linked_glycosylation_II_sec_MPOLI_complex)
   3.6 GDP-D-mannose + PAS_chr2-1_0280_OG_M1_M8_GNG_G1 -> 3.6 GDP + PAS_chr2-1_0280_OG_M1_M8_GNG_G2  (Golgi)

5300. PAS chr2-1 0280 OG M1 M8 GLNG Golgi N linked glycosylation III sec MPoLII complex (PAS_chr2-1_0280_GLNG_Golgi_N_linked_glycosylation_III_sec_MPoLII_complex)
   12 GDP-D-mannose + PAS_chr2-1_0280_OG_M1_M8_GNG_G2 -> 12 GDP + PAS_chr2-1_0280_OG_M1_M8_GNG_G3  (Golgi)

5301. PAS chr2-1 0280 OG M1 M8 GLNG Golgi N linked glycosylation II sec Mnn2pA complex (PAS_chr2-1_0280_GLNG_Golgi_N_linked_glycosylation_II_sec_Mnn2pA_complex)
   0.4 GDP-D-mannose + PAS_chr2-1_0280_OG_M1_M8_GNG_G3 -> 0.4 GDP + PAS_chr2-1_0280_OG_M1_M8_GNG_G4  (Golgi)

5302. PAS chr2-1 0280 OG M1 M8 GNG G4 GLOG Golgi O linked manosylation I sec KTR complex (PAS_chr2-1_0280_GLOG_Golgi_O_linked_manosylation_I_sec_KTR_complex)
   2 GDP-D-mannose + PAS_chr2-1_0280_OG_M1_M8_GNG_G4 -> 2 GDP + PAS_chr2-1_0280_OG_M1_M8_GNG_G4_GOG_G1  (Golgi)

5303. PAS_chr2-1_0280_OG_M1_M8_GNG_G4_GOG_G1 Mature (PAS_chr2-1_0280_Mature)
   PAS_chr2-1_0280_OG_M1_M8_GNG_G4_GOG_G1 -> PAS_chr2-1_0280_OG_M1_M8_GNG_G4_GOG_G1_mature  (Golgi)

5304. PAS chr2-1 0280 OG M1 M8 GLNG Golgi N linked glycosylation II sec Mnn2pB complex (PAS_chr2-1_0280_GLNG_Golgi_N_linked_glycosylation_II_sec_Mnn2pB_complex)
   0.4 GDP-D-mannose + PAS_chr2-1_0280_OG_M1_M8_GNG_G3 -> 0.4 GDP + PAS_chr2-1_0280_OG_M1_M8_GNG_G4  (Golgi)

5305. PAS chr2-1 0280 OG M1 M8 GLNG Golgi N linked glycosylation II sec Mnn2pC complex (PAS_chr2-1_0280_GLNG_Golgi_N_linked_glycosylation_II_sec_Mnn2pC_complex)
   0.4 GDP-D-mannose + PAS_chr2-1_0280_OG_M1_M8_GNG_G3 -> 0.4 GDP + PAS_chr2-1_0280_OG_M1_M8_GNG_G4  (Golgi)

5306. PAS chr2-1 0303 ERAD misfold sec Kar2p complex (PAS_chr2-1_0303_misfold_ERAD_sec_Kar2p_complex)
   11 ATP + 11 H2O + PAS_chr2-1_0303 -> 11 ADP + 11 Phosphate + 11 H+ + PAS_chr2-1_0303_misf  (endoplasmic reticulum)

5307. PAS_chr2-1_0303_ERAD2B
   PAS_chr2-1_0303_misf -> PAS_chr2-1_0303_misf_G1  (endoplasmic reticulum)

5308. PAS_chr2-1_0303_ER no real function3 (PAS_chr2-1_0303_ERAD3B)
   PAS_chr2-1_0303_misf_G1 -> PAS_chr2-1_0303_misf_G2  (endoplasmic reticulum)

5309. PAS_chr2-1_0303_ER no real function4 (PAS_chr2-1_0303_ERAD4B)
   PAS_chr2-1_0303_misf_G2 -> PAS_chr2-1_0303_misf_G3  (endoplasmic reticulum)

5310. PAS chr2-1 0303 GPImisfoldII (PAS_chr2-1_0303_ERAD5B)
   PAS_chr2-1_0303_misf_G3 -> PAS_chr2-1_0303_misf_G4  (endoplasmic reticulum)

5311. PAS chr2-1 0303 sec Ubc6p Ubc7p Hrd1p Hrd3p Der1p complex (PAS_chr2-1_0303_ERADM_sec_Ubc6p_Ubc7p_Hrd1p_Hrd3p_Der1p_complex)
   PAS_chr2-1_0303_misf_G4 -> PAS_chr2-1_0303_misf_G5  (endoplasmic reticulum)

5312. PAS_chr2-1_0303_ERADM2_sec_Ubc6p_Ubc7p_Doa10p_complex
   PAS_chr2-1_0303_misf_G4 -> PAS_chr2-1_0303_misf_G5  (endoplasmic reticulum)

5313. PAS_chr2-1_0303_cycle_accumulation
   PAS_chr2-1_0303_misf -> PAS_chr2-1_0303_misf2  (endoplasmic reticulum)

5314. PAS chr2-1 0303 cycle accumulation sec acc kar2p complex (PAS_chr2-1_0303_cycle_accumulation_sec_acc_Kar2p_complex)
   110 ATP + 110 H2O + PAS_chr2-1_0303_misf2 -> 110 ADP + 110 Phosphate + 110 H+ + PAS_chr2-1_0303_misfolding_acc  (endoplasmic reticulum)

5315. PAS chr2-1 0303 ERAD sec Dsk2p Rad23p Uba1p complex (PAS_chr2-1_0303_ERAD7C_sec_Dsk2p_Rad23p_Uba1p_complex)
   PAS_chr2-1_0303_misf_G6 -> PAS_chr2-1_0303_misfolding  (cytoplasm)

5316. PAS_chr2-1_0303_degradation_misfolding_c
   PAS_chr2-1_0303_misfolding -> PAS_chr2-1_0303_subunit  (cytoplasm)

5317. r_PAS_chr2-1_0303_subunit_degradation
   566 H2O + 566 ATP + PAS_chr2-1_0303_subunit -> 566 H+ + 566 Phosphate + 11 L-Glutamine + 22 L-Glutamate + 566 ADP + 12 L-Methionine + 25 L-Serine + 27 L-Alanine + 17 L-Aspartate + 28 Glycine + 16 L-Asparagine + 17 L-Arginine + 4 L-Tryptophan + 24 L-Phenylalanine + 26 L-Lysine + 15 L-Tyrosine + 31 L-Threonine + 7 L-Cysteine + 36 L-Leucine + 19 L-Histidine + 41 L-Valine + 19 L-Proline + 40 L-Isoleucine  (cytoplasm)

5318. PAS_chr2-1_0303_COPII_TransM_ERGL1B_sec_Sec12p_Sar1p_Sec23p_Sec24p_Bet1p_Bos1p_complex Pre budding complex forming for soluble proteins (PAS_chr2-1_0303_COPII_TransM_ERGL1B_sec_Sec12p_Sar1p_Sec23p_Sec24p_Bet1p_Bos1p_complex)
   H2O + GTP + PAS_chr2-1_0303 -> Phosphate + H+ + GDP + PAS_chr2-1_0303_COP_coated  (endoplasmic reticulum)

5319. PAS_chr2-1_0303_COPII_TransM_ERGL1B_sec_Sec12p_Sar1p_Shl23p_Lst1p_Bet1p_Bos1p_complex Pre budding complex forming for soluble proteins (PAS_chr2-1_0303_COPII_TransM_ERGL1B_sec_Sec12p_Sar1p_Shl23p_Lst1p_Bet1p_Bos1p_complex)
   H2O + GTP + PAS_chr2-1_0303 -> Phosphate + H+ + GDP + PAS_chr2-1_0303_COP_coated  (endoplasmic reticulum)

5320. PAS_chr2-1_0303 Mature (PAS_chr2-1_0303_Mature)
   PAS_chr2-1_0303 -> PAS_chr2-1_0303_mature  (Golgi)

5321. PAS_chr2-1_0307_degradation_misfolding_c
   PAS_chr2-1_0307_misfolding -> PAS_chr2-1_0307_subunit  (cytoplasm)

5322. r_PAS_chr2-1_0307_subunit_degradation
   998 H2O + 998 ATP + PAS_chr2-1_0307_subunit -> 998 H+ + 998 Phosphate + 21 L-Glutamine + 58 L-Glutamate + 998 ADP + 11 L-Methionine + 48 L-Serine + 41 L-Alanine + 64 L-Aspartate + 41 Glycine + 64 L-Asparagine + 30 L-Arginine + 15 L-Tryptophan + 43 L-Phenylalanine + 30 L-Lysine + 48 L-Tyrosine + 63 L-Threonine + 6 L-Cysteine + 58 L-Leucine + 11 L-Histidine + 48 L-Valine + 33 L-Proline + 36 L-Isoleucine  (cytoplasm)

5323. PAS chr2-1 0307 M8 GLNG Golgi N linked glycosylation I sec Och1p complex (PAS_chr2-1_0307_GLNG_Golgi_N_linked_glycosylation_I_sec_Och1p_complex)
   5 GDP-D-mannose + PAS_chr2-1_0307_M8 -> 5 GDP + PAS_chr2-1_0307_M8_GNG_G1  (Golgi)

5324. PAS chr2-1 0307 M8 GLNG Golgi N linked glycosylation II sec MPOLI complex (PAS_chr2-1_0307_GLNG_Golgi_N_linked_glycosylation_II_sec_MPOLI_complex)
   9 GDP-D-mannose + PAS_chr2-1_0307_M8_GNG_G1 -> 9 GDP + PAS_chr2-1_0307_M8_GNG_G2  (Golgi)

5325. PAS chr2-1 0307 M8 GLNG Golgi N linked glycosylation III sec MPoLII complex (PAS_chr2-1_0307_GLNG_Golgi_N_linked_glycosylation_III_sec_MPoLII_complex)
   30 GDP-D-mannose + PAS_chr2-1_0307_M8_GNG_G2 -> 30 GDP + PAS_chr2-1_0307_M8_GNG_G3  (Golgi)

5326. PAS chr2-1 0307 M8 GLNG Golgi N linked glycosylation II sec Mnn2pA complex (PAS_chr2-1_0307_GLNG_Golgi_N_linked_glycosylation_II_sec_Mnn2pA_complex)
   GDP-D-mannose + PAS_chr2-1_0307_M8_GNG_G3 -> GDP + PAS_chr2-1_0307_M8_GNG_G4  (Golgi)

5327. PAS_chr2-1_0307_M8_GNG_G4 Mature (PAS_chr2-1_0307_Mature)
   PAS_chr2-1_0307_M8_GNG_G4 -> PAS_chr2-1_0307_M8_GNG_G4_mature  (Golgi)

5328. PAS chr2-1 0307 M8 GLNG Golgi N linked glycosylation II sec Mnn2pB complex (PAS_chr2-1_0307_GLNG_Golgi_N_linked_glycosylation_II_sec_Mnn2pB_complex)
   GDP-D-mannose + PAS_chr2-1_0307_M8_GNG_G3 -> GDP + PAS_chr2-1_0307_M8_GNG_G4  (Golgi)

5329. PAS chr2-1 0307 M8 GLNG Golgi N linked glycosylation II sec Mnn2pC complex (PAS_chr2-1_0307_GLNG_Golgi_N_linked_glycosylation_II_sec_Mnn2pC_complex)
   GDP-D-mannose + PAS_chr2-1_0307_M8_GNG_G3 -> GDP + PAS_chr2-1_0307_M8_GNG_G4  (Golgi)

5330. PAS_chr2-1_0344 folding into m (PAS_chr2-1_0344_folding_m)
   PAS_chr2-1_0344_peptide -> PAS_chr2-1_0344_folding  (mitochondrion)

5331. PAS_chr2-1_0344 Misfolding (PAS_chr2-1_0344_misfold_m)
   PAS_chr2-1_0344_folding -> PAS_chr2-1_0344_misfolding  (mitochondrion)

5332. PAS_chr2-1_0344 Misfolding (PAS_chr2-1_0344_degradation_misfolding_m)
   PAS_chr2-1_0344_misfolding -> PAS_chr2-1_0344_subunit  (mitochondrion)

5333. PAS_chr2-1_0351 folding into vm (PAS_chr2-1_0351_folding_vm)
   PAS_chr2-1_0351_peptide -> PAS_chr2-1_0351_folding  (vacuolar membrane)

5334. PAS_chr2-1_0351 Misfolding (PAS_chr2-1_0351_misfold_vm)
   PAS_chr2-1_0351_folding -> PAS_chr2-1_0351_misfolding  (vacuolar membrane)

5335. PAS_chr2-1_0351 Misfolding (PAS_chr2-1_0351_degradation_misfolding_vm)
   PAS_chr2-1_0351_misfolding -> PAS_chr2-1_0351_subunit  (vacuolar membrane)

5336. PAS_chr2-1_0359 folding into m (PAS_chr2-1_0359_folding_m)
   PAS_chr2-1_0359_peptide -> PAS_chr2-1_0359_folding  (mitochondrion)

5337. PAS_chr2-1_0359 Misfolding (PAS_chr2-1_0359_misfold_m)
   PAS_chr2-1_0359_folding -> PAS_chr2-1_0359_misfolding  (mitochondrion)

5338. PAS_chr2-1_0359 Misfolding (PAS_chr2-1_0359_degradation_misfolding_m)
   PAS_chr2-1_0359_misfolding -> PAS_chr2-1_0359_subunit  (mitochondrion)

5339. PAS_chr2-1_0363 folding into m (PAS_chr2-1_0363_folding_m)
   PAS_chr2-1_0363_peptide -> PAS_chr2-1_0363_folding  (mitochondrion)

5340. PAS_chr2-1_0363 Misfolding (PAS_chr2-1_0363_misfold_m)
   PAS_chr2-1_0363_folding -> PAS_chr2-1_0363_misfolding  (mitochondrion)

5341. PAS_chr2-1_0363 Misfolding (PAS_chr2-1_0363_degradation_misfolding_m)
   PAS_chr2-1_0363_misfolding -> PAS_chr2-1_0363_subunit  (mitochondrion)

5342. PAS_chr2-1_0383 folding into m (PAS_chr2-1_0383_folding_m)
   PAS_chr2-1_0383_peptide -> PAS_chr2-1_0383_folding  (mitochondrion)

5343. PAS_chr2-1_0383 Misfolding (PAS_chr2-1_0383_misfold_m)
   PAS_chr2-1_0383_folding -> PAS_chr2-1_0383_misfolding  (mitochondrion)

5344. PAS_chr2-1_0383 Misfolding (PAS_chr2-1_0383_degradation_misfolding_m)
   PAS_chr2-1_0383_misfolding -> PAS_chr2-1_0383_subunit  (mitochondrion)

5345. PAS_chr2-1_0395 folding into n (PAS_chr2-1_0395_folding_n)
   PAS_chr2-1_0395_peptide -> PAS_chr2-1_0395_folding  (nucleus)

5346. PAS_chr2-1_0395 Misfolding (PAS_chr2-1_0395_misfold_n)
   PAS_chr2-1_0395_folding -> PAS_chr2-1_0395_misfolding  (nucleus)

5347. PAS_chr2-1_0395 Misfolding (PAS_chr2-1_0395_degradation_misfolding_n)
   PAS_chr2-1_0395_misfolding -> PAS_chr2-1_0395_subunit  (nucleus)

5348. PAS_chr2-1_0396 folding into m (PAS_chr2-1_0396_folding_m)
   PAS_chr2-1_0396_peptide -> PAS_chr2-1_0396_folding  (mitochondrion)

5349. PAS_chr2-1_0396 Misfolding (PAS_chr2-1_0396_misfold_m)
   PAS_chr2-1_0396_folding -> PAS_chr2-1_0396_misfolding  (mitochondrion)

5350. PAS_chr2-1_0396 Misfolding (PAS_chr2-1_0396_degradation_misfolding_m)
   PAS_chr2-1_0396_misfolding -> PAS_chr2-1_0396_subunit  (mitochondrion)

5351. PAS_chr2-1_0400 folding into m (PAS_chr2-1_0400_folding_m)
   PAS_chr2-1_0400_peptide -> PAS_chr2-1_0400_folding  (mitochondrion)

5352. PAS_chr2-1_0400 Misfolding (PAS_chr2-1_0400_misfold_m)
   PAS_chr2-1_0400_folding -> PAS_chr2-1_0400_misfolding  (mitochondrion)

5353. PAS_chr2-1_0400 Misfolding (PAS_chr2-1_0400_degradation_misfolding_m)
   PAS_chr2-1_0400_misfolding -> PAS_chr2-1_0400_subunit  (mitochondrion)

5354. PAS chr2-1 0409 ERAD misfold sec Kar2p complex (PAS_chr2-1_0409_misfold_ERAD_sec_Kar2p_complex)
   10 ATP + 10 H2O + PAS_chr2-1_0409 -> 10 ADP + 10 Phosphate + 10 H+ + PAS_chr2-1_0409_misf  (endoplasmic reticulum)

5355. PAS_chr2-1_0409_ERAD2B
   PAS_chr2-1_0409_misf -> PAS_chr2-1_0409_misf_G1  (endoplasmic reticulum)

5356. PAS_chr2-1_0409_ER no real function3 (PAS_chr2-1_0409_ERAD3B)
   PAS_chr2-1_0409_misf_G1 -> PAS_chr2-1_0409_misf_G2  (endoplasmic reticulum)

5357. PAS_chr2-1_0409_ER no real function4 (PAS_chr2-1_0409_ERAD4B)
   PAS_chr2-1_0409_misf_G2 -> PAS_chr2-1_0409_misf_G3  (endoplasmic reticulum)

5358. PAS chr2-1 0409 GPImisfoldII (PAS_chr2-1_0409_ERAD5B)
   PAS_chr2-1_0409_misf_G3 -> PAS_chr2-1_0409_misf_G4  (endoplasmic reticulum)

5359. PAS chr2-1 0409 sec Ubc6p Ubc7p Hrd1p Hrd3p Der1p complex (PAS_chr2-1_0409_ERADM_sec_Ubc6p_Ubc7p_Hrd1p_Hrd3p_Der1p_complex)
   PAS_chr2-1_0409_misf_G4 -> PAS_chr2-1_0409_misf_G5  (endoplasmic reticulum)

5360. PAS_chr2-1_0409_ERADM2_sec_Ubc6p_Ubc7p_Doa10p_complex
   PAS_chr2-1_0409_misf_G4 -> PAS_chr2-1_0409_misf_G5  (endoplasmic reticulum)

5361. PAS_chr2-1_0409_cycle_accumulation
   PAS_chr2-1_0409_misf -> PAS_chr2-1_0409_misf2  (endoplasmic reticulum)

5362. PAS chr2-1 0409 cycle accumulation sec acc kar2p complex (PAS_chr2-1_0409_cycle_accumulation_sec_acc_Kar2p_complex)
   100 ATP + 100 H2O + PAS_chr2-1_0409_misf2 -> 100 ADP + 100 Phosphate + 100 H+ + PAS_chr2-1_0409_misfolding_acc  (endoplasmic reticulum)

5363. PAS chr2-1 0409 ERAD sec Dsk2p Rad23p Uba1p complex (PAS_chr2-1_0409_ERAD7C_sec_Dsk2p_Rad23p_Uba1p_complex)
   PAS_chr2-1_0409_misf_G6 -> PAS_chr2-1_0409_misfolding  (cytoplasm)

5364. PAS_chr2-1_0409_degradation_misfolding_c
   PAS_chr2-1_0409_misfolding -> PAS_chr2-1_0409_subunit  (cytoplasm)

5365. r_PAS_chr2-1_0409_subunit_degradation
   486 H2O + 486 ATP + PAS_chr2-1_0409_subunit -> 486 H+ + 486 Phosphate + 12 L-Glutamine + 16 L-Glutamate + 486 ADP + 18 L-Methionine + 23 L-Serine + 19 L-Alanine + 25 L-Aspartate + 17 Glycine + 18 L-Asparagine + 14 L-Arginine + 11 L-Tryptophan + 24 L-Phenylalanine + 23 L-Lysine + 15 L-Tyrosine + 10 L-Threonine + 7 L-Cysteine + 50 L-Leucine + 13 L-Histidine + 24 L-Valine + 16 L-Proline + 20 L-Isoleucine  (cytoplasm)

5366. PAS_chr2-1_0409_COPII_TransM_ERGL1B_sec_Sec12p_Sar1p_Sec23p_Sec24p_Bet1p_Bos1p_complex Pre budding complex forming for soluble proteins (PAS_chr2-1_0409_COPII_TransM_ERGL1B_sec_Sec12p_Sar1p_Sec23p_Sec24p_Bet1p_Bos1p_complex)
   H2O + GTP + PAS_chr2-1_0409 -> Phosphate + H+ + GDP + PAS_chr2-1_0409_COP_coated  (endoplasmic reticulum)

5367. PAS_chr2-1_0409_COPII_TransM_ERGL1B_sec_Sec12p_Sar1p_Shl23p_Lst1p_Bet1p_Bos1p_complex Pre budding complex forming for soluble proteins (PAS_chr2-1_0409_COPII_TransM_ERGL1B_sec_Sec12p_Sar1p_Shl23p_Lst1p_Bet1p_Bos1p_complex)
   H2O + GTP + PAS_chr2-1_0409 -> Phosphate + H+ + GDP + PAS_chr2-1_0409_COP_coated  (endoplasmic reticulum)

5368. PAS_chr2-1_0409 Mature (PAS_chr2-1_0409_Mature)
   PAS_chr2-1_0409 -> PAS_chr2-1_0409_mature  (Golgi)

5369. PAS_chr2-1_0419_degradation_misfolding_c
   PAS_chr2-1_0419_misfolding -> PAS_chr2-1_0419_subunit  (cytoplasm)

5370. r_PAS_chr2-1_0419_subunit_degradation
   448 H2O + 448 ATP + PAS_chr2-1_0419_subunit -> 448 H+ + 448 Phosphate + 11 L-Glutamine + 13 L-Glutamate + 448 ADP + 7 L-Methionine + 28 L-Serine + 20 L-Alanine + 12 L-Aspartate + 27 Glycine + 15 L-Asparagine + 15 L-Arginine + 2 L-Tryptophan + 21 L-Phenylalanine + 27 L-Lysine + 17 L-Tyrosine + 23 L-Threonine + 4 L-Cysteine + 34 L-Leucine + 8 L-Histidine + 16 L-Valine + 11 L-Proline + 35 L-Isoleucine  (cytoplasm)

5371. PAS chr2-1 0419 OG M1 M8 GLNG Golgi N linked glycosylation I sec Och1p complex (PAS_chr2-1_0419_GLNG_Golgi_N_linked_glycosylation_I_sec_Och1p_complex)
   2 GDP-D-mannose + PAS_chr2-1_0419_OG_M1_M8 -> 2 GDP + PAS_chr2-1_0419_OG_M1_M8_GNG_G1  (Golgi)

5372. PAS chr2-1 0419 OG M1 M8 GLNG Golgi N linked glycosylation II sec MPOLI complex (PAS_chr2-1_0419_GLNG_Golgi_N_linked_glycosylation_II_sec_MPOLI_complex)
   3.6 GDP-D-mannose + PAS_chr2-1_0419_OG_M1_M8_GNG_G1 -> 3.6 GDP + PAS_chr2-1_0419_OG_M1_M8_GNG_G2  (Golgi)

5373. PAS chr2-1 0419 OG M1 M8 GLNG Golgi N linked glycosylation III sec MPoLII complex (PAS_chr2-1_0419_GLNG_Golgi_N_linked_glycosylation_III_sec_MPoLII_complex)
   12 GDP-D-mannose + PAS_chr2-1_0419_OG_M1_M8_GNG_G2 -> 12 GDP + PAS_chr2-1_0419_OG_M1_M8_GNG_G3  (Golgi)

5374. PAS chr2-1 0419 OG M1 M8 GLNG Golgi N linked glycosylation II sec Mnn2pA complex (PAS_chr2-1_0419_GLNG_Golgi_N_linked_glycosylation_II_sec_Mnn2pA_complex)
   0.4 GDP-D-mannose + PAS_chr2-1_0419_OG_M1_M8_GNG_G3 -> 0.4 GDP + PAS_chr2-1_0419_OG_M1_M8_GNG_G4  (Golgi)

5375. PAS chr2-1 0419 OG M1 M8 GNG G4 GLOG Golgi O linked manosylation I sec KTR complex (PAS_chr2-1_0419_GLOG_Golgi_O_linked_manosylation_I_sec_KTR_complex)
   2 GDP-D-mannose + PAS_chr2-1_0419_OG_M1_M8_GNG_G4 -> 2 GDP + PAS_chr2-1_0419_OG_M1_M8_GNG_G4_GOG_G1  (Golgi)

5376. PAS_chr2-1_0419_OG_M1_M8_GNG_G4_GOG_G1 Mature (PAS_chr2-1_0419_Mature)
   PAS_chr2-1_0419_OG_M1_M8_GNG_G4_GOG_G1 -> PAS_chr2-1_0419_OG_M1_M8_GNG_G4_GOG_G1_mature  (Golgi)

5377. PAS chr2-1 0419 OG M1 M8 GLNG Golgi N linked glycosylation II sec Mnn2pB complex (PAS_chr2-1_0419_GLNG_Golgi_N_linked_glycosylation_II_sec_Mnn2pB_complex)
   0.4 GDP-D-mannose + PAS_chr2-1_0419_OG_M1_M8_GNG_G3 -> 0.4 GDP + PAS_chr2-1_0419_OG_M1_M8_GNG_G4  (Golgi)

5378. PAS chr2-1 0419 OG M1 M8 GLNG Golgi N linked glycosylation II sec Mnn2pC complex (PAS_chr2-1_0419_GLNG_Golgi_N_linked_glycosylation_II_sec_Mnn2pC_complex)
   0.4 GDP-D-mannose + PAS_chr2-1_0419_OG_M1_M8_GNG_G3 -> 0.4 GDP + PAS_chr2-1_0419_OG_M1_M8_GNG_G4  (Golgi)

5379. PAS chr2-1 0423 ERAD misfold sec Kar2p complex (PAS_chr2-1_0423_misfold_ERAD_sec_Kar2p_complex)
   11 ATP + 11 H2O + PAS_chr2-1_0423 -> 11 ADP + 11 Phosphate + 11 H+ + PAS_chr2-1_0423_misf  (endoplasmic reticulum)

5380. PAS_chr2-1_0423_ERAD2B
   PAS_chr2-1_0423_misf -> PAS_chr2-1_0423_misf_G1  (endoplasmic reticulum)

5381. PAS_chr2-1_0423_ER no real function3 (PAS_chr2-1_0423_ERAD3B)
   PAS_chr2-1_0423_misf_G1 -> PAS_chr2-1_0423_misf_G2  (endoplasmic reticulum)

5382. PAS_chr2-1_0423_ER no real function4 (PAS_chr2-1_0423_ERAD4B)
   PAS_chr2-1_0423_misf_G2 -> PAS_chr2-1_0423_misf_G3  (endoplasmic reticulum)

5383. PAS chr2-1 0423 GPImisfoldII (PAS_chr2-1_0423_ERAD5B)
   PAS_chr2-1_0423_misf_G3 -> PAS_chr2-1_0423_misf_G4  (endoplasmic reticulum)

5384. PAS chr2-1 0423 sec Ubc6p Ubc7p Hrd1p Hrd3p Der1p complex (PAS_chr2-1_0423_ERADM_sec_Ubc6p_Ubc7p_Hrd1p_Hrd3p_Der1p_complex)
   PAS_chr2-1_0423_misf_G4 -> PAS_chr2-1_0423_misf_G5  (endoplasmic reticulum)

5385. PAS_chr2-1_0423_ERADM2_sec_Ubc6p_Ubc7p_Doa10p_complex
   PAS_chr2-1_0423_misf_G4 -> PAS_chr2-1_0423_misf_G5  (endoplasmic reticulum)

5386. PAS_chr2-1_0423_cycle_accumulation
   PAS_chr2-1_0423_misf -> PAS_chr2-1_0423_misf2  (endoplasmic reticulum)

5387. PAS chr2-1 0423 cycle accumulation sec acc kar2p complex (PAS_chr2-1_0423_cycle_accumulation_sec_acc_Kar2p_complex)
   110 ATP + 110 H2O + PAS_chr2-1_0423_misf2 -> 110 ADP + 110 Phosphate + 110 H+ + PAS_chr2-1_0423_misfolding_acc  (endoplasmic reticulum)

5388. PAS chr2-1 0423 ERAD sec Dsk2p Rad23p Uba1p complex (PAS_chr2-1_0423_ERAD7C_sec_Dsk2p_Rad23p_Uba1p_complex)
   PAS_chr2-1_0423_misf_G6 -> PAS_chr2-1_0423_misfolding  (cytoplasm)

5389. PAS_chr2-1_0423_degradation_misfolding_c
   PAS_chr2-1_0423_misfolding -> PAS_chr2-1_0423_subunit  (cytoplasm)

5390. r_PAS_chr2-1_0423_subunit_degradation
   534 H2O + 534 ATP + PAS_chr2-1_0423_subunit -> 534 H+ + 534 Phosphate + 16 L-Glutamine + 34 L-Glutamate + 534 ADP + 3 L-Methionine + 38 L-Serine + 23 L-Alanine + 25 L-Aspartate + 21 Glycine + 28 L-Asparagine + 9 L-Arginine + 8 L-Tryptophan + 27 L-Phenylalanine + 20 L-Lysine + 19 L-Tyrosine + 20 L-Threonine + 37 L-Leucine + 7 L-Histidine + 34 L-Valine + 15 L-Proline + 28 L-Isoleucine  (cytoplasm)

5391. PAS_chr2-1_0423_COPII_TransM_ERGL1B_sec_Sec12p_Sar1p_Sec23p_Sec24p_Bet1p_Bos1p_complex Pre budding complex forming for soluble proteins (PAS_chr2-1_0423_COPII_TransM_ERGL1B_sec_Sec12p_Sar1p_Sec23p_Sec24p_Bet1p_Bos1p_complex)
   H2O + GTP + PAS_chr2-1_0423 -> Phosphate + H+ + GDP + PAS_chr2-1_0423_COP_coated  (endoplasmic reticulum)

5392. PAS_chr2-1_0423_COPII_TransM_ERGL1B_sec_Sec12p_Sar1p_Shl23p_Lst1p_Bet1p_Bos1p_complex Pre budding complex forming for soluble proteins (PAS_chr2-1_0423_COPII_TransM_ERGL1B_sec_Sec12p_Sar1p_Shl23p_Lst1p_Bet1p_Bos1p_complex)
   H2O + GTP + PAS_chr2-1_0423 -> Phosphate + H+ + GDP + PAS_chr2-1_0423_COP_coated  (endoplasmic reticulum)

5393. PAS_chr2-1_0423 Mature (PAS_chr2-1_0423_Mature)
   PAS_chr2-1_0423 -> PAS_chr2-1_0423_mature  (Golgi)

5394. PAS chr2-1 0454 ERAD misfold sec Kar2p complex (PAS_chr2-1_0454_misfold_ERAD_sec_Kar2p_complex)
   10 ATP + 10 H2O + PAS_chr2-1_0454 -> 10 ADP + 10 Phosphate + 10 H+ + PAS_chr2-1_0454_misf  (endoplasmic reticulum)

5395. PAS_chr2-1_0454_ERAD2B
   PAS_chr2-1_0454_misf -> PAS_chr2-1_0454_misf_G1  (endoplasmic reticulum)

5396. PAS_chr2-1_0454_ER no real function3 (PAS_chr2-1_0454_ERAD3B)
   PAS_chr2-1_0454_misf_G1 -> PAS_chr2-1_0454_misf_G2  (endoplasmic reticulum)

5397. PAS_chr2-1_0454_ER no real function4 (PAS_chr2-1_0454_ERAD4B)
   PAS_chr2-1_0454_misf_G2 -> PAS_chr2-1_0454_misf_G3  (endoplasmic reticulum)

5398. PAS chr2-1 0454 GPImisfoldII (PAS_chr2-1_0454_ERAD5B)
   PAS_chr2-1_0454_misf_G3 -> PAS_chr2-1_0454_misf_G4  (endoplasmic reticulum)

5399. PAS_chr2-1_0454_Survaliancecplx formation of misfoled protein_Yos9p_Hrd3p_Hrd1p_Usa1p_Der1p (PAS_chr2-1_0454_ERADL_sec_Ubc6p_Ubc7p_Yos9p_Hrd1p_Hrd3p_Der1p_Usa1p_complex)
   PAS_chr2-1_0454_misf_G4 -> PAS_chr2-1_0454_misf_G5  (endoplasmic reticulum)

5400. PAS_chr2-1_0454_cycle_accumulation
   PAS_chr2-1_0454_misf -> PAS_chr2-1_0454_misf2  (endoplasmic reticulum)

5401. PAS chr2-1 0454 cycle accumulation sec acc kar2p complex (PAS_chr2-1_0454_cycle_accumulation_sec_acc_Kar2p_complex)
   100 ATP + 100 H2O + PAS_chr2-1_0454_misf2 -> 100 ADP + 100 Phosphate + 100 H+ + PAS_chr2-1_0454_misfolding_acc  (endoplasmic reticulum)

5402. PAS chr2-1 0454 ERAD sec Dsk2p Rad23p Uba1p complex (PAS_chr2-1_0454_ERAD7C_sec_Dsk2p_Rad23p_Uba1p_complex)
   PAS_chr2-1_0454_misf_G6 -> PAS_chr2-1_0454_misfolding  (cytoplasm)

5403. PAS_chr2-1_0454_degradation_misfolding_c
   PAS_chr2-1_0454_misfolding -> PAS_chr2-1_0454_subunit  (cytoplasm)

5404. r_PAS_chr2-1_0454_subunit_degradation
   517 H2O + 517 ATP + PAS_chr2-1_0454_subunit -> 517 H+ + 517 Phosphate + 20 L-Glutamine + 24 L-Glutamate + 517 ADP + 4 L-Methionine + 21 L-Serine + 22 L-Alanine + 41 L-Aspartate + 32 Glycine + 19 L-Asparagine + 17 L-Arginine + 16 L-Tryptophan + 19 L-Phenylalanine + 17 L-Lysine + 24 L-Tyrosine + 12 L-Threonine + 7 L-Cysteine + 36 L-Leucine + 10 L-Histidine + 22 L-Valine + 16 L-Proline + 20 L-Isoleucine  (cytoplasm)

5405. PAS_chr2-1_0454_s_COPII_normal_ERGL1A_sec_Sec12p_Sar1p_Sec23p_Sec24p_Erv29p_Bet1p_Bos1p_complex Pre budding complex forming for soluble proteins (PAS_chr2-1_0454_COPII_normal_ERGL1A_sec_Sec12p_Sar1p_Sec23p_Sec24p_Erv29p_Bet1p_Bos1p_complex)
   H2O + GTP + PAS_chr2-1_0454 -> Phosphate + H+ + GDP + PAS_chr2-1_0454_COP_coated  (endoplasmic reticulum)

5406. PAS_chr2-1_0454_s_COPII_normal_ERGL1A_sec_Sec12p_Sar1p_Shl23p_Lst1p_Erv29p_Bet1p_Bos1p_complex Pre budding complex forming for soluble proteins (PAS_chr2-1_0454_COPII_normal_ERGL1A_sec_Sec12p_Sar1p_Shl23p_Lst1p_Erv29p_Bet1p_Bos1p_complex)
   H2O + GTP + PAS_chr2-1_0454 -> Phosphate + H+ + GDP + PAS_chr2-1_0454_COP_coated  (endoplasmic reticulum)

5407. PAS_chr2-1_0454 Mature (PAS_chr2-1_0454_Mature)
   PAS_chr2-1_0454 -> PAS_chr2-1_0454_mature  (Golgi)

5408. PAS_chr2-1_0456 folding into m (PAS_chr2-1_0456_folding_m)
   PAS_chr2-1_0456_peptide -> PAS_chr2-1_0456_folding  (mitochondrion)

5409. PAS_chr2-1_0456 Misfolding (PAS_chr2-1_0456_misfold_m)
   PAS_chr2-1_0456_folding -> PAS_chr2-1_0456_misfolding  (mitochondrion)

5410. PAS_chr2-1_0456 Misfolding (PAS_chr2-1_0456_degradation_misfolding_m)
   PAS_chr2-1_0456_misfolding -> PAS_chr2-1_0456_subunit  (mitochondrion)

5411. PAS_chr2-1_0466_degradation_misfolding_c
   PAS_chr2-1_0466_misfolding -> PAS_chr2-1_0466_subunit  (cytoplasm)

5412. r_PAS_chr2-1_0466_subunit_degradation
   889 H2O + 889 ATP + PAS_chr2-1_0466_subunit -> 889 H+ + 889 Phosphate + 24 L-Glutamine + 44 L-Glutamate + 889 ADP + 11 L-Methionine + 54 L-Serine + 44 L-Alanine + 23 L-Aspartate + 39 Glycine + 38 L-Asparagine + 46 L-Arginine + 7 L-Tryptophan + 22 L-Phenylalanine + 29 L-Lysine + 23 L-Tyrosine + 53 L-Threonine + 10 L-Cysteine + 83 L-Leucine + 15 L-Histidine + 44 L-Valine + 37 L-Proline + 39 L-Isoleucine  (cytoplasm)

5413. PAS chr2-1 0466 M8 GLNG Golgi N linked glycosylation I sec Och1p complex (PAS_chr2-1_0466_GLNG_Golgi_N_linked_glycosylation_I_sec_Och1p_complex)
   GDP-D-mannose + PAS_chr2-1_0466_M8 -> GDP + PAS_chr2-1_0466_M8_GNG_G1  (Golgi)

5414. PAS chr2-1 0466 M8 GLNG Golgi N linked glycosylation II sec MPOLI complex (PAS_chr2-1_0466_GLNG_Golgi_N_linked_glycosylation_II_sec_MPOLI_complex)
   1.8 GDP-D-mannose + PAS_chr2-1_0466_M8_GNG_G1 -> 1.8 GDP + PAS_chr2-1_0466_M8_GNG_G2  (Golgi)